Streptomycin biosynthesis in Listeria monocytogenes serotype 4b str. LL195
Subsystem of Path2Models BMID000000142225, a genome-scale metabolic model of Listeria monocytogenes serotype 4b str. LL195. It holds 3 reactions and 3 genes.
The model assigns no subsystems; reactions are grouped by the KEGG pathway of their KEGG reaction, so a group may be only a fragment of its pathway. Arrows are two-way because the pipeline did not curate directions.

1. ATP:D-glucose 6-phosphotransferase (MNXR2720_i), EC 2.7.1.1, 2.7.1.2
   H(+) + beta-D-glucose 6-phosphate(2-) + ADP <-> ATP + D-glucopyranose  (intracellular)
   Genes: BN389_13630

2. 1D-myo-Inositol 3-phosphate phosphohydrolase (MNXR3546_i), EC 3.1.3.25
   H2O + 1D-myo-inositol 3-phosphate(2-) <-> myo-inositol + phosphate  (intracellular)
   Genes: BN389_10950

3. alpha-D-Glucose 1-phosphate 1,6-phosphomutase (MNXR53829_i), EC 5.4.2.2, 5.4.2.5
   beta-D-glucose 6-phosphate(2-) <-> alpha-D-glucose 1-phosphate(2-)  (intracellular)
   Genes: BN389_24380